One subsystem of AGORA2 Enterococcus faecium E3346, a genome-scale metabolic model of Enterococcus faecium E3346, version 2.01: 5 reactions and 5 genes.

- CoA + H+ + Hydroxymethylglutaryl-CoA ⇌ Acetoacetyl-CoA + Acetyl-CoA + H2O in the cytosol. Hydroxymethylglutaryl CoA synthase (EC 2.3.3.10), encoded by OKQ_RS06340. MetaNetX MNXR100660.
- ATP + (R)-mevalonate → (R)-5-phosphonatomevalonate(3-) + ADP + H+ in the cytosol. Mevalonate Kinase (ATP) Cytosol, encoded by OKQ_RS13395. MetaNetX MNXR3507.
- (R)-5-phosphonatomevalonate(3-) + ATP → (R)-5-Diphosphomevalonate + ADP in the cytosol. Phosphomevalonate Kinase, Cytosol, encoded by OKQ_RS13385. MetaNetX MNXR69766.
- (R)-5-Diphosphomevalonate + ATP → ADP + CO2 + Isopentenyl diphosphate + phosphate in the cytosol. Diphosphomevalonate Decarboxylase, Cytosol, encoded by OKQ_RS13390. MetaNetX MNXR68753.
- Isopentenyl diphosphate ⇌ Dimethylallyl diphosphate in the cytosol. Isopentenyl-Diphosphate D-Isomerase (EC 5.3.3.2), encoded by OKQ_RS13380. Rhea 23287; KEGG R01123; MetaNetX MNXR100796.

Genes: OKQ_RS13390, OKQ_RS06340, OKQ_RS13380, OKQ_RS13395, OKQ_RS13385

Subsystem: Squalene and cholesterol synthesis